GintestinalisAssemblageADH (maureencarey/paradigm): NAD Metabolism
Organism: an organism or community that the file does not name
4 reactions and 3 genes.
The model file names no subsystems; reactions are grouped by the subsystem or pathway that their identifiers have in BiGG, VMH, KEGG or MetaCyc, so a group may be only a fragment of its pathway.

- Phosphate + N Ribosylnicotinamide C11H15N2O5 → H+ + Nicotinamide + Alpha-D-Ribose 1-phosphate in the cytoplasm. Purine nucleoside phosphorylase (EC 2.4.2.1), encoded by DHA2_150468-t26_1-p1.
- S-Adenosyl-L-methionine + Nicotinamide → 1 Methylnicotinamide + S-Adenosyl-L-homocysteine in the cytoplasm. Nicotinamide N methyltransferase (EC 2.1.1.1), encoded by DHA2_151673-t26_1-p1.
- H+ + Nicotinate + Alpha-D-Ribose 1-phosphate → Nicotinate D-ribonucleoside + Phosphate in the cytoplasm. Nucleotide phosphatase (EC 2.4.2.1), encoded by DHA2_150468-t26_1-p1.
- ATP + Deamino-NAD+ + L-Glutamine + H2O → AMP + L-Glutamate + H+ + Nicotinamide adenine dinucleotide + Diphosphate in the cytoplasm. Nicotinate-mononucleotide adenylyltransferase (EC 6.3.5.1), encoded by DHA2_31530-t26_1-p1.

Genes: DHA2_150468-t26_1-p1, DHA2_151673-t26_1-p1, DHA2_31530-t26_1-p1